# Nicotinate and nicotinamide metabolism - Bradyrhizobium sp. SK17
KEGG pathway brk00760
Organism: Bradyrhizobium sp. SK17 (Prokaryotes > Bacteria > Alphaproteobacteria > Bradyrhizobium)
Projected from a reference pathway through KEGG orthologs, so not all of it need apply to this organism.
Class: Metabolism > Metabolism of cofactors and vitamins

NAD biosynthesis, aspartate => quinolinate => NAD (module M00115, complete in this genome):
1. L-Aspartate => Iminoaspartate. L-Aspartate + Oxygen <=> Iminoaspartate + Hydrogen peroxide (R00481, EC 1.4.3.16). Catalysed by L-aspartate oxidase: CWS35_26420. Alternatively: L-Aspartate + NAD+ <=> Iminoaspartate + NADH + H+ (R07410, EC 1.4.1.21). Catalysed by aspartate dehydrogenase: CWS35_15120. Alternatively: L-Aspartate + NADP+ <=> Iminoaspartate + NADPH + H+ (R07407, EC 1.4.1.21). Catalysed by aspartate dehydrogenase: CWS35_15120.
2. Iminoaspartate => Quinolinate. Quinolinate + 2 H2O + Orthophosphate <=> Iminoaspartate + Glycerone phosphate (R04292, EC 2.5.1.72). Catalysed by quinolinate synthase: CWS35_26415.
3. Quinolinate => Nicotinate D-ribonucleotide. Nicotinate D-ribonucleotide + Diphosphate + CO2 <=> Quinolinate + 5-Phospho-alpha-D-ribose 1-diphosphate (R03348, EC 2.4.2.19). Catalysed by nicotinate-nucleotide pyrophosphorylase (carboxylating): CWS35_26425.
4. Nicotinate D-ribonucleotide <=> Deamino-NAD+. ATP + Nicotinate D-ribonucleotide <=> Diphosphate + Deamino-NAD+ (R03005, EC 2.7.7.18). Catalysed by nicotinate-nucleotide adenylyltransferase: CWS35_07285.
5. Deamino-NAD+ => NAD+. ATP + Deamino-NAD+ + Ammonia <=> AMP + Diphosphate + NAD+ (R00189, EC 6.3.1.5). Catalysed by NAD+ synthase: CWS35_28420.

Nicotinate degradation, nicotinate => fumarate (module M00622, partly present):
1. Nicotinate => 6-Hydroxynicotinate. Nicotinate + H2O + 2 Ferricytochrome <=> 6-Hydroxynicotinate + 2 Ferrocytochrome + 2 H+ (R09473, EC 1.17.2.1). Catalysed by nicotinate dehydrogenase subunit A: CWS35_16940; nicotinate dehydrogenase subunit B: CWS35_16935.
2. 6-Hydroxynicotinate => 2,5-Dihydroxypyridine. Reaction R08764. No gene is listed for this step.
3. 2,5-Dihydroxypyridine => N-Formylmaleamic acid. 2,5-Dihydroxypyridine + Oxygen <=> N-Formylmaleamic acid (R09125, EC 1.13.11.9). Catalysed by 2,5-dihydroxypyridine 5,6-dioxygenase: CWS35_28865.
4. N-Formylmaleamic acid => Maleamate. N-Formylmaleamic acid + H2O <=> Maleamate + Formate (R09126, EC 3.5.1.106). Catalysed by N-formylmaleamate deformylase: CWS35_28870.
5. Maleamate => Maleic acid. Maleic acid + Ammonia <=> Maleamate + H2O (R03540, EC 3.5.1.107). Catalysed by maleamate amidohydrolase: CWS35_28860.
6. Maleic acid <=> Fumarate (R01087, EC 5.2.1.1). Catalysed by maleate isomerase: CWS35_21320, CWS35_28875.

Further reactions:
  Succinate semialdehyde => Succinate. Succinate semialdehyde + NAD+ + H2O <=> Succinate + NADH + H+ (R00713, EC 1.2.1.16). Catalysed by succinate-semialdehyde dehydrogenase / glutarate-semialdehyde dehydrogenase: gabD (CWS35_05275), CWS35_17255.
  Succinate semialdehyde => Succinate. Succinate semialdehyde + NADP+ + H2O <=> Succinate + NADPH + H+ (R00714, EC 1.2.1.16, 1.2.1.79). Catalysed by succinate-semialdehyde dehydrogenase / glutarate-semialdehyde dehydrogenase: gabD, CWS35_17255.
  6-Hydroxynicotinate => 6-Oxo-1,4,5,6-tetrahydronicotinate. 6-Hydroxynicotinate + Reduced ferredoxin <=> 6-Oxo-1,4,5,6-tetrahydronicotinate + Oxidized ferredoxin (R03164, EC 1.3.7.1). Catalysed by 6-hydroxynicotinate reductase: CWS35_16945.
  6-Oxo-1,4,5,6-tetrahydronicotinate => 2-Formylglutarate. 6-Oxo-1,4,5,6-tetrahydronicotinate + 2 H2O <=> 2-Formylglutarate + Ammonia (R07984, EC 3.5.2.18). Catalysed by enamidase: CWS35_16985.
  Nicotinate D-ribonucleotide <=> Nicotinate. Nicotinate D-ribonucleotide + Diphosphate + ADP + Orthophosphate <=> Nicotinate + 5-Phospho-alpha-D-ribose 1-diphosphate + ATP + H2O + H+ (R01724, EC 6.3.4.21). Catalysed by nicotinate phosphoribosyltransferase: pncB (CWS35_16930).
  Nicotinate D-ribonucleotide => Nicotinate D-ribonucleoside. Nicotinate D-ribonucleotide + H2O <=> Nicotinate D-ribonucleoside + Orthophosphate (R03346, EC 3.1.3.5). Catalysed by 5'-nucleotidase: CWS35_15470; 5'/3'-nucleotidase: CWS35_23770.
  Deamino-NAD+ => Nicotinate D-ribonucleotide. Deamino-NAD+ + H2O <=> AMP + Nicotinate D-ribonucleotide (R03004, EC 3.6.1.22, 3.6.1.9). Catalysed by NAD+ diphosphatase: CWS35_09260; nucleoside triphosphate diphosphatase: CWS35_25135.
  Nicotinamide => Nicotinate. Nicotinamide + H2O <=> Nicotinate + Ammonia (R01268, EC 3.5.1.19). Catalysed by nicotinamidase/pyrazinamidase: CWS35_05990, CWS35_15125.
  NAD+ => Nicotinamide D-ribonucleotide. NAD+ + H2O <=> AMP + Nicotinamide D-ribonucleotide (R00103, EC 3.6.1.22, 3.6.1.9). Catalysed by NAD+ diphosphatase: CWS35_09260; nucleoside triphosphate diphosphatase: CWS35_25135.
  Nicotinamide D-ribonucleotide <=> NAD+. ATP + Nicotinamide D-ribonucleotide <=> Diphosphate + NAD+ (R00137, EC 2.7.7.18). Catalysed by nicotinate-nucleotide adenylyltransferase: CWS35_07285.
  NAD+ => NADP+. ATP + NAD+ <=> ADP + NADP+ (R00104, EC 2.7.1.23). Catalysed by NAD+ kinase: CWS35_29560.
  NAD+ => Nicotinamide. NAD+ + Histone N6-acetyl-L-lysine + H2O <=> Nicotinamide + Histone-L-lysine + O-Acetyl-ADP-ribose + H+ (R10633, EC 2.3.1.286). Catalysed by NAD-dependent protein deacetylase/lipoamidase: CWS35_23565.
  NAD+ => Nicotinamide. NAD+ + Protein N6-acetyl-L-lysine + H2O <=> Nicotinamide + Protein lysine + O-Acetyl-ADP-ribose + H+ (R10634, EC 2.3.1.286). Catalysed by NAD-dependent protein deacetylase/lipoamidase: CWS35_23565.
  NAD+ <=> NADP+. NADPH + NAD+ + H+ <=> NADP+ + NADH + H+ (R13176, EC 7.1.1.1). Catalysed by proton-translocating NAD(P)+ transhydrogenase subunit alpha: CWS35_12090, CWS35_12095, CWS35_20240, CWS35_20245; proton-translocating NAD(P)+ transhydrogenase subunit beta: CWS35_12100, CWS35_20250.
  Nicotinamide D-ribonucleotide => Nicotinate D-ribonucleotide. Nicotinamide D-ribonucleotide + H2O <=> Nicotinate D-ribonucleotide + Ammonia (R02322, EC 3.5.1.42). Catalysed by nicotinamide-nucleotide amidase: CWS35_25200.
  Nicotinamide D-ribonucleotide => Nicotinamide-beta-riboside. Nicotinamide D-ribonucleotide + H2O <=> Nicotinamide-beta-riboside + Orthophosphate (R02323, EC 3.1.3.5). Catalysed by 5'-nucleotidase: CWS35_15470; 5'/3'-nucleotidase: CWS35_23770.

Modules complete in this genome:
  NAD biosynthesis, aspartate => quinolinate => NAD (M00115)
